Glycine, serine, alanine, and threonine metabolism in an organism or community that the file does not name
Subsystem of Ecoli_WT_Glc_fromJson (lasillje/MSC-Thermo), a genome-scale metabolic model of an organism or community that the file does not name. It holds 3 reactions.
The model file names no subsystems; reactions are grouped by the subsystem or pathway that their identifiers have in BiGG, VMH, KEGG or MetaCyc, so a group may be only a fragment of its pathway.

reaction | equation | compartment | EC | gene rule | PMID
GHMT2 | ser-L + 5,6,7,8-Tetrahydrofolate + 0.168064 H+ <-> Glycine + H2O + 5,10-Methylenetetrahydrofolate | cytosol | - | - | -
GLYATi | L-2-Amino-3-oxobutanoate + CoA + 0.892761 H+ <-> Acetyl-CoA + Glycine | cytosol | - | - | -
THRAr | thr-L + 0.147499 H+ <-> Acetaldehyde + Glycine | cytosol | - | - | -